Streptomycin biosynthesis in Helicobacter pylori (strain Lithuania75)
Subsystem of Path2Models BMID000000142168, a genome-scale metabolic model of Helicobacter pylori (strain Lithuania75). It holds 2 reactions and 2 genes.
The model assigns no subsystems; reactions are grouped by the KEGG pathway of their KEGG reaction, so a group may be only a fragment of its pathway. Arrows are two-way because the pipeline did not curate directions.

1. ATP:D-glucose 6-phosphotransferase, EC 2.7.1.1, 2.7.1.2
   H(+) + beta-D-glucose 6-phosphate(2-) + ADP <-> ATP + D-glucopyranose  (intracellular)
   Genes: HPLT_05460

2. alpha-D-Glucose 1-phosphate 1,6-phosphomutase, EC 5.4.2.2, 5.4.2.5
   beta-D-glucose 6-phosphate(2-) <-> alpha-D-glucose 1-phosphate(2-)  (intracellular)
   Genes: HPLT_06405